Cardiolipin Biosynthesis CL(i-12:0/a-21:0/i-16:0/i-22:0) (SMP0050609, PW051517)

Organism: Homo sapiens
Category: Disease

Summary:
Cardiolipin (CL) is an important component of the inner mitochondrial membrane where it constitutes about 20% of the total lipid composition. It is essential for the optimal function of numerous enzymes that are involved in mitochondrial energy metabolism. (Wikipedia) Cardiolipin biosynthesis occurs mainly in the mitochondria, but there also exists an alternative synthesis route for CDP-diacylglycerol that takes place in the endoplasmic reticulum. This second route may supplement this pathway. All membrane-localized enzymes are coloured dark green in the image. First, dihydroxyacetone phosphate (or glycerone phosphate) from glycolysis is used by the cytosolic enzyme glycerol-3-phosphate dehydrogenase [NAD(+)] to synthesize sn-glycerol 3-phosphate. Second, the mitochondrial outer membrane enzyme glycerol-3-phosphate acyltransferase esterifies an acyl-group to the sn-1 position of sn-glycerol 3-phosphate to form 1-acyl-sn-glycerol 3-phosphate (lysophosphatidic acid or LPA). Third, the enzyme 1-acyl-sn-glycerol-3-phosphate acyltransferase converts LPA into phosphatidic acid (PA or 1,2-diacyl-sn-glycerol 3-phosphate) by esterifying an acyl-group to the sn-2 position of the glycerol backbone. PA is then transferred to the inner mitochondrial membrane to continue cardiolipin synthesis. Fourth, magnesium-dependent phosphatidate cytidylyltransferase catalyzes the conversion of PA into CDP-diacylglycerol. Fifth, CDP-diacylglycerol--glycerol-3-phosphate 3-phosphatidyltransferase synthesizes phosphatidylglycerophosphate (PGP). Sixth, phosphatidylglycerophosphatase and protein-tyrosine phosphatase dephosphorylates PGP to form phosphatidylglycerol (PG). Last, cardiolipin synthase catalyzes the synthesis of cardiolipin by transferring a phosphatidyl group from a second CDP-diacylglycerol to PG. It requires a divalent metal cation cofactor. Newly synthesized cardiolipins undergo remodeling, a process carried out by the enzyme tafazzin. A mutated tafazzin gene disrupts this post-synthetic remodeling and causes Barth syndrome (BTHS), an X-linked human disease (PMID: 16973164). BTHS patients seem to lack acyl specificity and consequently, many potential cardiolipin species can exist (PMID: 16226238).

Reactions and transport:
1. NADH + Dihydroxyacetone phosphate + Hydrogen Ion => NAD + Glycerol 3-phosphate; catalyst: Glycerol-3-phosphate dehydrogenase [NAD(+)], cytoplasmic (GPD1)
2. Isododecanoyl-CoA + Glycerol 3-phosphate => Coenzyme A + LPA(i-12:0/0:0); catalyst: Glycerol-3-phosphate acyltransferase 1, mitochondrial (GPAM)
3. LPA(i-12:0/0:0) + Anteisoheneicosanoyl-CoA => Coenzyme A + PA(i-12:0/a-21:0); catalyst: 1-acyl-sn-glycerol-3-phosphate acyltransferase epsilon (AGPAT5)
4. Cytidine triphosphate + PA(i-12:0/a-21:0) => CDP-DG(i-12:0/a-21:0) + Pyrophosphate; catalyst: Phosphatidate cytidylyltransferase 2 (CDS2); EC 2.7.7.41
5. CDP-DG(i-12:0/a-21:0) + Glycerol 3-phosphate => Cytidine monophosphate + PGP(i-12:0/a-21:0); catalyst: CDP-diacylglycerol--glycerol-3-phosphate 3-phosphatidyltransferase, mitochondrial (PGS1); EC 2.7.8.5
6. Water + PGP(i-12:0/a-21:0) => Phosphate + PG(i-12:0/a-21:0); catalyst: Phosphatidylglycerophosphatase and protein-tyrosine phosphatase 1 (PTPMT1)
7. CDP-DG(i-16:0/i-22:0) + PG(i-12:0/a-21:0) => Cytidine monophosphate + CL(i-12:0/a-21:0/i-16:0/i-22:0); catalyst: Cardiolipin synthase (CRLS1)

Linked pathways:
Glycolysis via Dihydroxyacetone phosphate

Proteins:
Phosphatidate cytidylyltransferase 2 (CDS2, O95674); Cardiolipin synthase (CRLS1, Q9UJA2); CDP-diacylglycerol--glycerol-3-phosphate 3-phosphatidyltransferase, mitochondrial (PGS1, Q32NB8); Glycerol-3-phosphate acyltransferase 1, mitochondrial (GPAM, Q9HCL2); Glycerol-3-phosphate dehydrogenase [NAD(+)], cytoplasmic (GPD1, P21695); Phosphatidylglycerophosphatase and protein-tyrosine phosphatase 1 (PTPMT1, Q8WUK0); 1-acyl-sn-glycerol-3-phosphate acyltransferase epsilon (AGPAT5, Q9NUQ2)

Metabolites:
Anteisoheneicosanoyl-CoA; CDP-DG(i-12:0/a-21:0); CDP-DG(i-16:0/i-22:0); CL(i-12:0/a-21:0/i-16:0/i-22:0); Coenzyme A; Cytidine monophosphate; Cytidine triphosphate; Dihydroxyacetone phosphate; Glycerol 3-phosphate; Hydrogen Ion; Isododecanoyl-CoA; LPA(i-12:0/0:0); NAD; NADH; PA(i-12:0/a-21:0); PG(i-12:0/a-21:0); PGP(i-12:0/a-21:0); Phosphate; Pyrophosphate; Water

References:
PMID 16678169, PMID 21173190, PMID 22409430, PMID 18238778, PMID 16460752, PMID 24549054, PMID 7772607, PMID 14702039, PMID 17974005